Glycerophospholipid metabolism in Escherichia coli str. K-12 substr. MG1655 (part 1 of 2)
Subsystem of iJO1366TRFBA (opencobra/cobratoolbox), a genome-scale metabolic model of Escherichia coli str. K-12 substr. MG1655. It holds 283 reactions.
The model file names no subsystems; reactions are grouped by the subsystem or pathway that their identifiers have in BiGG, VMH, KEGG or MetaCyc, so a group may be only a fragment of its pathway.

1. Acyl-(acyl carrier protein):phosphate acyltransferase (C12:0) (ACPPAT120)
   Dodecanoyl-ACP (n-C12:0ACP) + H+ + Phosphate => ACP + Dodecanoly-phosphate (n-C12:0)  (cytosol)

2. Acyl-phosphate:glycerol-3-phosphate acyltransferase (C12:0) (APG3PAT120)
   Dodecanoly-phosphate (n-C12:0) + Glycerol 3-phosphate => 1-dodecanoyl-sn-glycerol 3-phosphate + H+ + Phosphate  (cytosol)

3. 1-tetradecanoyl-sn-glycerol 3-phosphate O-acyltransferase (n-C12:0) (AGPAT120), EC 2.3.1.51
   1-dodecanoyl-sn-glycerol 3-phosphate + Dodecanoyl-ACP (n-C12:0ACP) => ACP + 1,2-didodecanoyl-sn-glycerol 3-phosphate  (cytosol)

4. CDP-diacylglycerol synthetase (n-C12:0) (DASYN120), EC 2.7.7.41
   CTP C9H12N3O14P3 + H+ + 1,2-didodecanoyl-sn-glycerol 3-phosphate => CDP-1,2-didodecanoylglycerol + Diphosphate  (cytosol)

5. CDP-Diacylglycerol pyrophostatase (n-C12:0) (CDAPPA120), EC 3.6.1.26
   CDP-1,2-didodecanoylglycerol + H2O => CMP C9H12N3O8P + 2 H+ + 1,2-didodecanoyl-sn-glycerol 3-phosphate  (cytosol)

6. Phosphatidate phosphatase (n-C12:0) (PAPA120)
   H2O + 1,2-didodecanoyl-sn-glycerol 3-phosphate => 1,2-Diacyl-sn-glycerol (didodecanoyl, n-C12:0) + Phosphate  (cytosol)

7. Diacylglycerol kinase (n-C12:0) (DAGK120)
   1,2-Diacyl-sn-glycerol (didodecanoyl, n-C12:0) + ATP C10H12N5O13P3 => ADP C10H12N5O10P2 + H+ + 1,2-didodecanoyl-sn-glycerol 3-phosphate  (cytosol)

8. Phosphatidylglycerol synthase (n-C12:0) (PGSA120), EC 2.7.8.5
   CDP-1,2-didodecanoylglycerol + Glycerol 3-phosphate => CMP C9H12N3O8P + H+ + Phosphatidylglycerophosphate (didodecanoyl, n-C12:0)  (cytosol)

9. Phosphatidylglycerol phosphate phosphatase (n-C14:0) (PGPP120), EC 3.1.3.27
   H2O + Phosphatidylglycerophosphate (didodecanoyl, n-C12:0) => Phosphatidylglycerol (didodecanoyl, n-C12:0) + Phosphate  (cytosol)

10. Lysophospholipase L2 (acyltransferase, 2-acyl-glycerophosphoethanolamine, n-C12:0) (LPLIPAL2ATE120)
   2-Acyl-sn-glycero-3-phosphoethanolamine (n-C12:0) + Phosphatidylglycerol (didodecanoyl, n-C12:0) => Acyl phosphatidylglycerol (n-C12:0) + Sn-Glycero-3-phosphoethanolamine  (cytosol)

11. Glycerophosphodiester phosphodiesterase (Glycerophosphoethanolamine) (GPDDA2), EC 3.1.4.2, 3.1.4.46
   Sn-Glycero-3-phosphoethanolamine + H2O => Ethanolamine + Glycerol 3-phosphate + H+  (cytosol)

12. Acyl-phosphate:glycerol-3-phosphate acyltransferase (C14:0) (APG3PAT140)
   Glycerol 3-phosphate + Tetradecanoyl-phosphate (n-C14:0) => 1-tetradecanoyl-sn-glycerol 3-phosphate + H+ + Phosphate  (cytosol)

13. 1-tetradecanoyl-sn-glycerol 3-phosphate O-acyltransferase (n-C14:0) (AGPAT140), EC 2.3.1.51
   1-tetradecanoyl-sn-glycerol 3-phosphate + Myristoyl-ACP (n-C14:0ACP) => ACP + 1,2-ditetradecanoyl-sn-glycerol 3-phosphate  (cytosol)

14. CDP-diacylglycerol synthetase (n-C14:0) (DASYN140), EC 2.7.7.41
   CTP C9H12N3O14P3 + H+ + 1,2-ditetradecanoyl-sn-glycerol 3-phosphate => CDP-1,2-ditetradecanoylglycerol + Diphosphate  (cytosol)

15. CDP-Diacylglycerol pyrophostatase (n-C14:0) (CDAPPA140), EC 3.6.1.26
   CDP-1,2-ditetradecanoylglycerol + H2O => CMP C9H12N3O8P + 2 H+ + 1,2-ditetradecanoyl-sn-glycerol 3-phosphate  (cytosol)

16. Phosphatidate phosphatase (n-C14:0) (PAPA140)
   H2O + 1,2-ditetradecanoyl-sn-glycerol 3-phosphate => 1,2-Diacyl-sn-glycerol (ditetradecanoyl, n-C14:0) + Phosphate  (cytosol)

17. Diacylglycerol kinase (n-C14:0) (DAGK140)
   1,2-Diacyl-sn-glycerol (ditetradecanoyl, n-C14:0) + ATP C10H12N5O13P3 => ADP C10H12N5O10P2 + H+ + 1,2-ditetradecanoyl-sn-glycerol 3-phosphate  (cytosol)

18. Phosphatidylglycerol synthase (n-C14:0) (PGSA140)
   CDP-1,2-ditetradecanoylglycerol + Glycerol 3-phosphate => CMP C9H12N3O8P + H+ + Phosphatidylglycerophosphate (ditetradecanoyl, n-C14:0)  (cytosol)

19. Phosphatidylglycerol phosphate phosphatase (n-C14:0) (PGPP140)
   H2O + Phosphatidylglycerophosphate (ditetradecanoyl, n-C14:0) => Phosphatidylglycerol (ditetradecanoyl, n-C14:0) + Phosphate  (cytosol)

20. Lysophospholipase L2 (acyltransferase, 2-acyl-glycerophosphoethanolamine, n-C14:0) (LPLIPAL2ATE140)
   2-Acyl-sn-glycero-3-phosphoethanolamine (n-C14:0) + Phosphatidylglycerol (ditetradecanoyl, n-C14:0) => Acyl phosphatidylglycerol (n-C14:0) + Sn-Glycero-3-phosphoethanolamine  (cytosol)

21. Lysophospholipase L2 (acyltransferase, 2-acyl-glycerophosphoglycerol, n-C14:0) (LPLIPAL2ATG140)
   2-Acyl-sn-glycero-3-phosphoglycerol (n-C14:0) + Phosphatidylglycerol (ditetradecanoyl, n-C14:0) => Acyl phosphatidylglycerol (n-C14:0) + Glycerophosphoglycerol  (cytosol)

22. Glycerophosphodiester phosphodiesterase (Glycerophosphoglycerol) (GPDDA4), EC 3.1.4.46
   Glycerophosphoglycerol + H2O => Glycerol + Glycerol 3-phosphate + H+  (cytosol)

23. Acyl-phosphate:glycerol-3-phosphate acyltransferase (C14:1) (APG3PAT141)
   Glycerol 3-phosphate + Tetradecanoyl-phosphate (n-C14:1) => 1-tetradec-7-enoyl-sn-glycerol 3-phosphate + H+ + Phosphate  (cytosol)

24. 1-tetradec-7-enoyl-sn-glycerol 3-phosphate O-acyltransferase (n-C14:1) (AGPAT141), EC 2.3.1.51
   1-tetradec-7-enoyl-sn-glycerol 3-phosphate + Cis-tetradec-7-enoyl-[acyl-carrier protein] (n-C14:1) => ACP + 1,2-ditetradec-7-enoyl-sn-glycerol 3-phosphate  (cytosol)

25. CDP-diacylglycerol synthetase (n-C14:1) (DASYN141), EC 2.7.7.41
   CTP C9H12N3O14P3 + H+ + 1,2-ditetradec-7-enoyl-sn-glycerol 3-phosphate => CDP-1,2-ditetradec-7-enoylglycerol + Diphosphate  (cytosol)

26. CDP-Diacylglycerol pyrophostatase (n-C14:1) (CDAPPA141), EC 3.6.1.26
   CDP-1,2-ditetradec-7-enoylglycerol + H2O => CMP C9H12N3O8P + 2 H+ + 1,2-ditetradec-7-enoyl-sn-glycerol 3-phosphate  (cytosol)

27. Phosphatidate phosphatase (n-C14:1) (PAPA141)
   H2O + 1,2-ditetradec-7-enoyl-sn-glycerol 3-phosphate => 1,2-Diacyl-sn-glycerol (ditetradec-7-enoyl, n-C14:1) + Phosphate  (cytosol)

28. Diacylglycerol kinase (n-C14:1) (DAGK141)
   1,2-Diacyl-sn-glycerol (ditetradec-7-enoyl, n-C14:1) + ATP C10H12N5O13P3 => ADP C10H12N5O10P2 + H+ + 1,2-ditetradec-7-enoyl-sn-glycerol 3-phosphate  (cytosol)

29. Phosphatidylglycerol synthase (n-C14:1) (PGSA141)
   CDP-1,2-ditetradec-7-enoylglycerol + Glycerol 3-phosphate => CMP C9H12N3O8P + H+ + Phosphatidylglycerophosphate (ditetradec-7-enoyl, n-C14:1)  (cytosol)

30. Phosphatidylglycerol phosphate phosphatase (n-C14:1) (PGPP141)
   H2O + Phosphatidylglycerophosphate (ditetradec-7-enoyl, n-C14:1) => Phosphatidylglycerol (ditetradec-7-enoyl, n-C14:1) + Phosphate  (cytosol)

31. Lysophospholipase L2 (acyltransferase, 2-acyl-glycerophosphoethanolamine, n-C14:1) (LPLIPAL2ATE141)
   2-Acyl-sn-glycero-3-phosphoethanolamine (n-C14:1) + Phosphatidylglycerol (ditetradec-7-enoyl, n-C14:1) => Acyl phosphatidylglycerol (n-C14:1) + Sn-Glycero-3-phosphoethanolamine  (cytosol)

32. Lysophospholipase L2 (acyltransferase, 2-acyl-glycerophosphoglycerol, n-C14:1) (LPLIPAL2ATG141)
   2-Acyl-sn-glycero-3-phosphoglycerol (n-C14:1) + Phosphatidylglycerol (ditetradec-7-enoyl, n-C14:1) => Acyl phosphatidylglycerol (n-C14:1) + Glycerophosphoglycerol  (cytosol)

33. Phosphatidylglycerol phosphate phosphatase (n-C14:1) (PGPP141)
   H2O + Phosphatidylglycerophosphate (ditetradec-7-enoyl, n-C14:1) => Phosphatidylglycerol (ditetradec-7-enoyl, n-C14:1) + Phosphate  (cytosol)

34. Phosphatidylserine syntase (n-C14:1) (PSSA141)
   CDP-1,2-ditetradec-7-enoylglycerol + ser-L => CMP C9H12N3O8P + H+ + Phosphatidylserine (ditetradec-7-enoyl, n-C14:1)  (cytosol)

35. Phosphatidylserine decarboxylase (n-C14:1) (PSD141)
   H+ + Phosphatidylserine (ditetradec-7-enoyl, n-C14:1) => CO2 + Phosphatidylethanolamine (ditetradec-7-enoyl, n-C14:1)  (cytosol)

36. Acyl-phosphate:glycerol-3-phosphate acyltransferase (C16:0) (APG3PAT160)
   Glycerol 3-phosphate + Hexadecanoyl-phosphate (n-C16:0) => 1-hexadecanoyl-sn-glycerol 3-phosphate + H+ + Phosphate  (cytosol)

37. 1-hexadecanoyl-sn-glycerol 3-phosphate O-acyltransferase (n-C16:0) (AGPAT160), EC 2.3.1.51
   1-hexadecanoyl-sn-glycerol 3-phosphate + Palmitoyl-ACP (n-C16:0ACP) => ACP + 1,2-dihexadecanoyl-sn-glycerol 3-phosphate  (cytosol)

38. CDP-diacylglycerol synthetase (n-C16:0) (DASYN160), EC 2.7.7.41
   CTP C9H12N3O14P3 + H+ + 1,2-dihexadecanoyl-sn-glycerol 3-phosphate => CDP-1,2-dihexadecanoylglycerol + Diphosphate  (cytosol)

39. CDP-Diacylglycerol pyrophostatase (n-C16:0) (CDAPPA160), EC 3.6.1.26
   CDP-1,2-dihexadecanoylglycerol + H2O => CMP C9H12N3O8P + 2 H+ + 1,2-dihexadecanoyl-sn-glycerol 3-phosphate  (cytosol)

40. Phosphatidate phosphatase (n-C16:0) (PAPA160), EC 3.1.3.4
   H2O + 1,2-dihexadecanoyl-sn-glycerol 3-phosphate => 1,2-Diacyl-sn-glycerol (dihexadecanoyl, n-C16:0) + Phosphate  (cytosol)

41. Diacylglycerol kinase (n-C16:0) (DAGK160), EC 2.7.1.107
   1,2-Diacyl-sn-glycerol (dihexadecanoyl, n-C16:0) + ATP C10H12N5O13P3 => ADP C10H12N5O10P2 + H+ + 1,2-dihexadecanoyl-sn-glycerol 3-phosphate  (cytosol)

42. Phosphatidylglycerol synthase (n-C16:0) (PGSA160), EC 2.7.8.5
   CDP-1,2-dihexadecanoylglycerol + Glycerol 3-phosphate => CMP C9H12N3O8P + H+ + Phosphatidylglycerophosphate (dihexadecanoyl, n-C16:0)  (cytosol)

43. Phosphatidylglycerol phosphate phosphatase (n-C16:0) (PGPP160), EC 3.1.3.27
   H2O + Phosphatidylglycerophosphate (dihexadecanoyl, n-C16:0) => Phosphatidylglycerol (dihexadecanoyl, n-C16:0) + Phosphate  (cytosol)

44. Lysophospholipase L2 (acyltransferase, 2-acyl-glycerophosphoethanolamine, n-C16:0) (LPLIPAL2ATE160)
   2-Acyl-sn-glycero-3-phosphoethanolamine (n-C16:0) + Phosphatidylglycerol (dihexadecanoyl, n-C16:0) => Acyl phosphatidylglycerol (n-C16:0) + Sn-Glycero-3-phosphoethanolamine  (cytosol)

45. Lysophospholipase L2 (acyltransferase, 2-acyl-glycerophosphoglycerol, n-C16:0) (LPLIPAL2ATG160)
   2-Acyl-sn-glycero-3-phosphoglycerol (n-C16:0) + Phosphatidylglycerol (dihexadecanoyl, n-C16:0) => Acyl phosphatidylglycerol (n-C16:0) + Glycerophosphoglycerol  (cytosol)

46. Phosphatidylglycerol phosphate phosphatase (n-C16:0) (PGPP160), EC 3.1.3.27
   H2O + Phosphatidylglycerophosphate (dihexadecanoyl, n-C16:0) => Phosphatidylglycerol (dihexadecanoyl, n-C16:0) + Phosphate  (cytosol)

47. Phosphatidylserine syntase (n-C16:0) (PSSA160), EC 2.7.8.8
   CDP-1,2-dihexadecanoylglycerol + ser-L => CMP C9H12N3O8P + H+ + Phosphatidylserine (dihexadecanoyl, n-C16:0)  (cytosol)

48. Phosphatidylserine decarboxylase (n-C16:0) (PSD160), EC 4.1.1.65
   H+ + Phosphatidylserine (dihexadecanoyl, n-C16:0) => CO2 + Phosphatidylethanolamine (dihexadecanoyl, n-C16:0)  (cytosol)

49. Acyl-phosphate:glycerol-3-phosphate acyltransferase (C16:1) (APG3PAT161)
   Glycerol 3-phosphate + Hexadecanoyl-phosphate (n-C16:1) => 1-hexadec-9-enoyl-sn-glycerol 3-phosphate + H+ + Phosphate  (cytosol)

50. 1-hexadec-7-enoyl-sn-glycerol 3-phosphate O-acyltransferase (n-C16:1) (AGPAT161), EC 2.3.1.51
   1-hexadec-9-enoyl-sn-glycerol 3-phosphate + Cis-hexadec-9-enoyl-[acyl-carrier protein] (n-C16:1) => ACP + 1,2-dihexadec-9-enoyl-sn-glycerol 3-phosphate  (cytosol)

51. CDP-diacylglycerol synthetase (n-C16:1) (DASYN161), EC 2.7.7.41
   CTP C9H12N3O14P3 + H+ + 1,2-dihexadec-9-enoyl-sn-glycerol 3-phosphate => CDP-1,2-dihexadec-9-enoylglycerol + Diphosphate  (cytosol)

52. CDP-Diacylglycerol pyrophostatase (n-C16:1) (CDAPPA161), EC 3.6.1.26
   CDP-1,2-dihexadec-9-enoylglycerol + H2O => CMP C9H12N3O8P + 2 H+ + 1,2-dihexadec-9-enoyl-sn-glycerol 3-phosphate  (cytosol)

53. Phosphatidate phosphatase (n-C16:1) (PAPA161)
   H2O + 1,2-dihexadec-9-enoyl-sn-glycerol 3-phosphate => 1,2-Diacyl-sn-glycerol (dihexadec-9-enoyl, n-C16:1) + Phosphate  (cytosol)

54. Diacylglycerol kinase (n-C16:1) (DAGK161)
   1,2-Diacyl-sn-glycerol (dihexadec-9-enoyl, n-C16:1) + ATP C10H12N5O13P3 => ADP C10H12N5O10P2 + H+ + 1,2-dihexadec-9-enoyl-sn-glycerol 3-phosphate  (cytosol)

55. Phosphatidylglycerol synthase (n-C16:1) (PGSA161), EC 2.7.8.5
   CDP-1,2-dihexadec-9-enoylglycerol + Glycerol 3-phosphate => CMP C9H12N3O8P + H+ + Phosphatidylglycerophosphate (dihexadec-9-enoyl, n-C16:1)  (cytosol)

56. Phosphatidylglycerol phosphate phosphatase (n-C16:1) (PGPP161), EC 3.1.3.27
   H2O + Phosphatidylglycerophosphate (dihexadec-9-enoyl, n-C16:1) => Phosphatidylglycerol (dihexadec-9-enoyl, n-C16:1) + Phosphate  (cytosol)

57. Cyclopropane fatty acid synthase (Phosphatidylglycerol, n-C16:0) (CFAS160G), EC 2.1.1.79
   2 S-Adenosyl-L-methionine + Phosphatidylglycerol (dihexadec-9-enoyl, n-C16:1) => 2 S-Adenosyl-L-homocysteine + Cyclopropane phosphatidylglycerol (dihexadec-9,10-cyclo-anoyl, n-C16:0 cyclo) + 2 H+  (cytosol)

58. Lysophospholipase L2 (acyltransferase, 2-acyl-glycerophosphoethanolamine, n-C16:1) (LPLIPAL2ATE161)
   2-Acyl-sn-glycero-3-phosphoethanolamine (n-C16:1) + Phosphatidylglycerol (dihexadec-9-enoyl, n-C16:1) => Acyl phosphatidylglycerol (n-C16:1) + Sn-Glycero-3-phosphoethanolamine  (cytosol)

59. Lysophospholipase L2 (acyltransferase, 2-acyl-glycerophosphoglycerol, n-C16:1) (LPLIPAL2ATG161)
   2-Acyl-sn-glycero-3-phosphoglycerol (n-C16:1) + Phosphatidylglycerol (dihexadec-9-enoyl, n-C16:1) => Acyl phosphatidylglycerol (n-C16:1) + Glycerophosphoglycerol  (cytosol)

60. Phosphatidylglycerol phosphate phosphatase (n-C16:1) (PGPP161), EC 3.1.3.27
   H2O + Phosphatidylglycerophosphate (dihexadec-9-enoyl, n-C16:1) => Phosphatidylglycerol (dihexadec-9-enoyl, n-C16:1) + Phosphate  (cytosol)

61. Phosphatidylserine syntase (n-C16:1) (PSSA161), EC 2.7.8.8
   CDP-1,2-dihexadec-9-enoylglycerol + ser-L => CMP C9H12N3O8P + H+ + Phosphatidylserine (dihexadec-9-enoyl, n-C16:1)  (cytosol)

62. Phosphatidylserine decarboxylase (n-C16:1) (PSD161), EC 4.1.1.65
   H+ + Phosphatidylserine (dihexadec-9-enoyl, n-C16:1) => CO2 + Phosphatidylethanolamine (dihexadec-9enoyl, n-C16:1)  (cytosol)

63. Cyclopropane fatty acid synthase (Phosphatidylethanolamine, n-C16:0) (CFAS160E), EC 2.1.1.79
   2 S-Adenosyl-L-methionine + Phosphatidylethanolamine (dihexadec-9enoyl, n-C16:1) => 2 S-Adenosyl-L-homocysteine + Cyclopropane phosphatidylethanolamine (dihexadec-9,10-cyclo-anoyl, n-C16:0 cyclo) + 2 H+  (cytosol)

64. Acyl-phosphate:glycerol-3-phosphate acyltransferase (C18:0) (APG3PAT180)
   Glycerol 3-phosphate + Octadecanoyl-phosphate (n-C18:0) => 1-octadecanoyl-sn-glycerol 3-phosphate + H+ + Phosphate  (cytosol)

65. 1-octadecanoyl-sn-glycerol 3-phosphate O-acyltransferase (n-C18:0) (AGPAT180), EC 2.3.1.51
   1-octadecanoyl-sn-glycerol 3-phosphate + Octadecanoyl-ACP (n-C18:0ACP) => ACP + 1,2-dioctadecanoyl-sn-glycerol 3-phosphate  (cytosol)

66. CDP-diacylglycerol synthetase (n-C18:0) (DASYN180), EC 2.7.7.41
   CTP C9H12N3O14P3 + H+ + 1,2-dioctadecanoyl-sn-glycerol 3-phosphate => CDP-1,2-dioctadecanoylglycerol + Diphosphate  (cytosol)

67. CDP-Diacylglycerol pyrophostatase (n-C18:0) (CDAPPA180), EC 3.6.1.26
   CDP-1,2-dioctadecanoylglycerol + H2O => CMP C9H12N3O8P + 2 H+ + 1,2-dioctadecanoyl-sn-glycerol 3-phosphate  (cytosol)

68. Phosphatidate phosphatase (n-C18:0) (PAPA180)
   H2O + 1,2-dioctadecanoyl-sn-glycerol 3-phosphate => 1,2-Diacyl-sn-glycerol (dioctadecanoyl, n-C18:0) + Phosphate  (cytosol)

69. Diacylglycerol kinase (n-C18:0) (DAGK180)
   1,2-Diacyl-sn-glycerol (dioctadecanoyl, n-C18:0) + ATP C10H12N5O13P3 => ADP C10H12N5O10P2 + H+ + 1,2-dioctadecanoyl-sn-glycerol 3-phosphate  (cytosol)

70. Phosphatidylglycerol synthase (n-C18:0) (PGSA180), EC 2.7.8.5
   CDP-1,2-dioctadecanoylglycerol + Glycerol 3-phosphate => CMP C9H12N3O8P + H+ + Phosphatidylglycerophosphate (dioctadecanoyl, n-C18:0)  (cytosol)

71. Phosphatidylglycerol phosphate phosphatase (n-C18:0) (PGPP180), EC 3.1.3.27
   H2O + Phosphatidylglycerophosphate (dioctadecanoyl, n-C18:0) => Phosphatidylglycerol (dioctadecanoyl, n-C18:0) + Phosphate  (cytosol)

72. Lysophospholipase L2 (acyltransferase, 2-acyl-glycerophosphoethanolamine, n-C18:0) (LPLIPAL2ATE180)
   2-Acyl-sn-glycero-3-phosphoethanolamine (n-C18:0) + Phosphatidylglycerol (dioctadecanoyl, n-C18:0) => Acyl phosphatidylglycerol (n-C18:0) + Sn-Glycero-3-phosphoethanolamine  (cytosol)

73. Lysophospholipase L2 (acyltransferase, 2-acyl-glycerophosphoglycerol, n-C18:0) (LPLIPAL2ATG180)
   2-Acyl-sn-glycero-3-phosphoglycerol (n-C18:0) + Phosphatidylglycerol (dioctadecanoyl, n-C18:0) => Acyl phosphatidylglycerol (n-C18:0) + Glycerophosphoglycerol  (cytosol)

74. Phosphatidylglycerol phosphate phosphatase (n-C18:0) (PGPP180), EC 3.1.3.27
   H2O + Phosphatidylglycerophosphate (dioctadecanoyl, n-C18:0) => Phosphatidylglycerol (dioctadecanoyl, n-C18:0) + Phosphate  (cytosol)

75. Phosphatidylserine syntase (n-C18:0) (PSSA180), EC 2.7.8.8
   CDP-1,2-dioctadecanoylglycerol + ser-L => CMP C9H12N3O8P + H+ + Phosphatidylserine (dioctadecanoyl, n-C18:0)  (cytosol)

76. Phosphatidylserine decarboxylase (n-C18:0) (PSD180), EC 4.1.1.65
   H+ + Phosphatidylserine (dioctadecanoyl, n-C18:0) => CO2 + Phosphatidylethanolamine (dioctadecanoyl, n-C18:0)  (cytosol)

77. Acyl-phosphate:glycerol-3-phosphate acyltransferase (C18:1) (APG3PAT181)
   Glycerol 3-phosphate + Octadecanoyl-phosphate (n-C18:1) => 1-octadec-11-enoyl-sn-glycerol 3-phosphate + H+ + Phosphate  (cytosol)

78. 1-octadec-7-enoyl-sn-glycerol 3-phosphate O-acyltransferase (n-C18:1) (AGPAT181), EC 2.3.1.51
   1-octadec-11-enoyl-sn-glycerol 3-phosphate + Cis-octadec-11-enoyl-[acyl-carrier protein] (n-C18:1) => ACP + 1,2-dioctadec-11-enoyl-sn-glycerol 3-phosphate  (cytosol)

79. CDP-diacylglycerol synthetase (n-C18:1) (DASYN181), EC 2.7.7.41
   CTP C9H12N3O14P3 + H+ + 1,2-dioctadec-11-enoyl-sn-glycerol 3-phosphate => CDP-1,2-dioctadec-11-enoylglycerol + Diphosphate  (cytosol)

80. CDP-Diacylglycerol pyrophostatase (n-C18:1) (CDAPPA181), EC 3.6.1.26
   CDP-1,2-dioctadec-11-enoylglycerol + H2O => CMP C9H12N3O8P + 2 H+ + 1,2-dioctadec-11-enoyl-sn-glycerol 3-phosphate  (cytosol)

81. Phosphatidate phosphatase (n-C18:1) (PAPA181)
   H2O + 1,2-dioctadec-11-enoyl-sn-glycerol 3-phosphate => 1,2-Diacyl-sn-glycerol (dioctadec-11-enoyl, n-C18:1) + Phosphate  (cytosol)

82. Diacylglycerol kinase (n-C18:1) (DAGK181)
   1,2-Diacyl-sn-glycerol (dioctadec-11-enoyl, n-C18:1) + ATP C10H12N5O13P3 => ADP C10H12N5O10P2 + H+ + 1,2-dioctadec-11-enoyl-sn-glycerol 3-phosphate  (cytosol)

83. Phosphatidylglycerol synthase (n-C18:1) (PGSA181), EC 2.7.8.5
   CDP-1,2-dioctadec-11-enoylglycerol + Glycerol 3-phosphate => CMP C9H12N3O8P + H+ + Phosphatidylglycerophosphate (dioctadec-11-enoyl, n-C18:1)  (cytosol)

84. Phosphatidylglycerol phosphate phosphatase (n-C18:1) (PGPP181), EC 3.1.3.27
   H2O + Phosphatidylglycerophosphate (dioctadec-11-enoyl, n-C18:1) => Phosphatidylglycerol (dioctadec-11-enoyl, n-C18:1) + Phosphate  (cytosol)

85. Cyclopropane fatty acid synthase (Phosphatidylglycerol, n-C18:0) (CFAS180G), EC 2.1.1.79
   2 S-Adenosyl-L-methionine + Phosphatidylglycerol (dioctadec-11-enoyl, n-C18:1) => 2 S-Adenosyl-L-homocysteine + Cyclopropane phosphatidylglycerol (dioctadec-11,12-cyclo-anoyl, n-C18:0 cyclo) + 2 H+  (cytosol)

86. Lysophospholipase L2 (acyltransferase, 2-acyl-glycerophosphoethanolamine, n-C18:1) (LPLIPAL2ATE181)
   2-Acyl-sn-glycero-3-phosphoethanolamine (n-C18:1) + Phosphatidylglycerol (dioctadec-11-enoyl, n-C18:1) => Acyl phosphatidylglycerol (n-C18:1) + Sn-Glycero-3-phosphoethanolamine  (cytosol)

87. Lysophospholipase L2 (acyltransferase, 2-acyl-glycerophosphoglycerol, n-C18:1) (LPLIPAL2ATG181)
   2-Acyl-sn-glycero-3-phosphoglycerol (n-C18:1) + Phosphatidylglycerol (dioctadec-11-enoyl, n-C18:1) => Acyl phosphatidylglycerol (n-C18:1) + Glycerophosphoglycerol  (cytosol)

88. Phosphatidylglycerol phosphate phosphatase (n-C18:1) (PGPP181), EC 3.1.3.27
   H2O + Phosphatidylglycerophosphate (dioctadec-11-enoyl, n-C18:1) => Phosphatidylglycerol (dioctadec-11-enoyl, n-C18:1) + Phosphate  (cytosol)

89. Phosphatidylserine syntase (n-C18:1) (PSSA181), EC 2.7.8.8
   CDP-1,2-dioctadec-11-enoylglycerol + ser-L => CMP C9H12N3O8P + H+ + Phosphatidylserine (dioctadec-11-enoyl, n-C18:1)  (cytosol)

90. Phosphatidylserine decarboxylase (n-C18:1) (PSD181), EC 4.1.1.65
   H+ + Phosphatidylserine (dioctadec-11-enoyl, n-C18:1) => CO2 + Phosphatidylethanolamine (dioctadec-11-enoyl, n-C18:1)  (cytosol)

91. Cyclopropane fatty acid synthase (Phosphatidylethanolamine, n-C18:0) (CFAS180E), EC 2.1.1.79
   2 S-Adenosyl-L-methionine + Phosphatidylethanolamine (dioctadec-11-enoyl, n-C18:1) => 2 S-Adenosyl-L-homocysteine + Cyclopropane phosphatidylethanolamine (dioctadec-11,12-cyclo-anoyl, n-C18:0 cyclo) + 2 H+  (cytosol)

92. Glycerol-3-phosphate acyltransferase (C12:0) (G3PAT120), EC 2.3.1.15
   Dodecanoyl-ACP (n-C12:0ACP) + Glycerol 3-phosphate => 1-dodecanoyl-sn-glycerol 3-phosphate + ACP  (cytosol)

93. Glycerol-3-phosphate acyltransferase (C14:0) (G3PAT140), EC 2.3.1.15
   Glycerol 3-phosphate + Myristoyl-ACP (n-C14:0ACP) => 1-tetradecanoyl-sn-glycerol 3-phosphate + ACP  (cytosol)

94. Glycerol-3-phosphate acyltransferase (C14:1) (G3PAT141), EC 2.3.1.15
   Glycerol 3-phosphate + Cis-tetradec-7-enoyl-[acyl-carrier protein] (n-C14:1) => 1-tetradec-7-enoyl-sn-glycerol 3-phosphate + ACP  (cytosol)

95. Glycerol-3-phosphate acyltransferase (C16:0) (G3PAT160), EC 2.3.1.15
   Glycerol 3-phosphate + Palmitoyl-ACP (n-C16:0ACP) => 1-hexadecanoyl-sn-glycerol 3-phosphate + ACP  (cytosol)

96. Glycerol-3-phosphate acyltransferase (C16:1) (G3PAT161), EC 2.3.1.15
   Glycerol 3-phosphate + Cis-hexadec-9-enoyl-[acyl-carrier protein] (n-C16:1) => 1-hexadec-9-enoyl-sn-glycerol 3-phosphate + ACP  (cytosol)

97. Glycerol-3-phosphate acyltransferase (C18:0) (G3PAT180), EC 2.3.1.15
   Glycerol 3-phosphate + Octadecanoyl-ACP (n-C18:0ACP) => 1-octadecanoyl-sn-glycerol 3-phosphate + ACP  (cytosol)

98. Glycerol-3-phosphate acyltransferase (C18:1) (G3PAT181), EC 2.3.1.15
   Glycerol 3-phosphate + Cis-octadec-11-enoyl-[acyl-carrier protein] (n-C18:1) => 1-octadec-11-enoyl-sn-glycerol 3-phosphate + ACP  (cytosol)

99. Phosphatidylglycerol phosphate phosphatase (n-C14:0) (PGPP140)
   H2O + Phosphatidylglycerophosphate (ditetradecanoyl, n-C14:0) => Phosphatidylglycerol (ditetradecanoyl, n-C14:0) + Phosphate  (cytosol)

100. Phosphatidylserine syntase (n-C14:0) (PSSA140)
   CDP-1,2-ditetradecanoylglycerol + ser-L => CMP C9H12N3O8P + H+ + Phosphatidylserine (ditetradecanoyl, n-C14:0)  (cytosol)

101. Phosphatidylserine decarboxylase (n-C14:0) (PSD140)
   H+ + Phosphatidylserine (ditetradecanoyl, n-C14:0) => CO2 + Phosphatidylethanolamine (ditetradecanoyl, n-C14:0)  (cytosol)

102. Lysophospholipase L2 (acyltransferase, 2-acyl-glycerophosphoglycerol, n-C12:0) (LPLIPAL2ATG120)
   2-Acyl-sn-glycero-3-phosphoglycerol (n-C12:0) + Phosphatidylglycerol (didodecanoyl, n-C12:0) => Acyl phosphatidylglycerol (n-C12:0) + Glycerophosphoglycerol  (cytosol)

103. Phosphatidylglycerol phosphate phosphatase (n-C14:0) (PGPP120), EC 3.1.3.27
   H2O + Phosphatidylglycerophosphate (didodecanoyl, n-C12:0) => Phosphatidylglycerol (didodecanoyl, n-C12:0) + Phosphate  (cytosol)

104. Phosphatidylserine syntase (n-C12:0) (PSSA120), EC 2.7.8.8
   CDP-1,2-didodecanoylglycerol + ser-L => CMP C9H12N3O8P + H+ + Phosphatidylserine (didodecanoyl, n-C12:0)  (cytosol)

105. Phosphatidylserine decarboxylase (n-C12:0) (PSD120), EC 4.1.1.65
   H+ + Phosphatidylserine (didodecanoyl, n-C12:0) => CO2 + Phosphatidylethanolamine (didodecanoyl, n-C12:0)  (cytosol)

106. Acylphosphatase (C12:0) (APH120)
   Dodecanoly-phosphate (n-C12:0) + H2O => Dodecanoate (n-C12:0) + 2 H+ + Phosphate  (cytosol)

107. 2-acyl-glycerophospho-ethanolamine acyltransferase (n-C12:0) (2AGPEAT120)
   2-Acyl-sn-glycero-3-phosphoethanolamine (n-C12:0) + ATP C10H12N5O13P3 + Dodecanoate (n-C12:0) => AMP C10H12N5O7P + Phosphatidylethanolamine (didodecanoyl, n-C12:0) + Diphosphate  (cytosol)

108. 2-acyl-glycerophospho-glycerol acyltransferase (n-C12:0) (2AGPGAT120)
   2-Acyl-sn-glycero-3-phosphoglycerol (n-C12:0) + ATP C10H12N5O13P3 + Dodecanoate (n-C12:0) => AMP C10H12N5O7P + Phosphatidylglycerol (didodecanoyl, n-C12:0) + Diphosphate  (cytosol)

109. Acyl-(acyl carrier protein):phosphate acyltransferase (C14:0) (ACPPAT140)
   H+ + Myristoyl-ACP (n-C14:0ACP) + Phosphate => ACP + Tetradecanoyl-phosphate (n-C14:0)  (cytosol)

110. Acylphosphatase (C14:0) (APH140)
   H2O + Tetradecanoyl-phosphate (n-C14:0) => 2 H+ + Phosphate + Tetradecanoate (n-C14:0)  (cytosol)

111. 2-acyl-glycerophospho-ethanolamine acyltransferase (n-C14:0) (2AGPEAT140)
   2-Acyl-sn-glycero-3-phosphoethanolamine (n-C14:0) + ATP C10H12N5O13P3 + Tetradecanoate (n-C14:0) => AMP C10H12N5O7P + Phosphatidylethanolamine (ditetradecanoyl, n-C14:0) + Diphosphate  (cytosol)

112. 2-acyl-glycerophospho-glycerol acyltransferase (n-C14:0) (2AGPGAT140)
   2-Acyl-sn-glycero-3-phosphoglycerol (n-C14:0) + ATP C10H12N5O13P3 + Tetradecanoate (n-C14:0) => AMP C10H12N5O7P + Phosphatidylglycerol (ditetradecanoyl, n-C14:0) + Diphosphate  (cytosol)

113. Acyl-(acyl carrier protein):phosphate acyltransferase (C14:1) (ACPPAT141)
   H+ + Phosphate + Cis-tetradec-7-enoyl-[acyl-carrier protein] (n-C14:1) => ACP + Tetradecanoyl-phosphate (n-C14:1)  (cytosol)

114. Acylphosphatase (C14:1) (APH141)
   H2O + Tetradecanoyl-phosphate (n-C14:1) => 2 H+ + Phosphate + Tetradecenoate (n-C14:1)  (cytosol)

115. 2-acyl-glycerophospho-ethanolamine acyltransferase (n-C14:1) (2AGPEAT141)
   2-Acyl-sn-glycero-3-phosphoethanolamine (n-C14:1) + ATP C10H12N5O13P3 + Tetradecenoate (n-C14:1) => AMP C10H12N5O7P + Phosphatidylethanolamine (ditetradec-7-enoyl, n-C14:1) + Diphosphate  (cytosol)

116. 2-acyl-glycerophospho-glycerol acyltransferase (n-C14:1) (2AGPGAT141)
   2-Acyl-sn-glycero-3-phosphoglycerol (n-C14:1) + ATP C10H12N5O13P3 + Tetradecenoate (n-C14:1) => AMP C10H12N5O7P + Phosphatidylglycerol (ditetradec-7-enoyl, n-C14:1) + Diphosphate  (cytosol)

117. Acyl-(acyl carrier protein):phosphate acyltransferase (C16:0) (ACPPAT160)
   H+ + Palmitoyl-ACP (n-C16:0ACP) + Phosphate => ACP + Hexadecanoyl-phosphate (n-C16:0)  (cytosol)

118. Acylphosphatase (C16:0) (APH160)
   H2O + Hexadecanoyl-phosphate (n-C16:0) => 2 H+ + Hexadecanoate (n-C16:0) + Phosphate  (cytosol)

119. 2-acyl-glycerophospho-ethanolamine acyltransferase (n-C16:0) (2AGPEAT160), EC 2.3.1.40
   2-Acyl-sn-glycero-3-phosphoethanolamine (n-C16:0) + ATP C10H12N5O13P3 + Hexadecanoate (n-C16:0) => AMP C10H12N5O7P + Phosphatidylethanolamine (dihexadecanoyl, n-C16:0) + Diphosphate  (cytosol)

120. 2-acyl-glycerophospho-glycerol acyltransferase (n-C16:0) (2AGPGAT160)
   2-Acyl-sn-glycero-3-phosphoglycerol (n-C16:0) + ATP C10H12N5O13P3 + Hexadecanoate (n-C16:0) => AMP C10H12N5O7P + Phosphatidylglycerol (dihexadecanoyl, n-C16:0) + Diphosphate  (cytosol)

121. Acyl-(acyl carrier protein):phosphate acyltransferase (C16:1) (ACPPAT161)
   H+ + Cis-hexadec-9-enoyl-[acyl-carrier protein] (n-C16:1) + Phosphate => ACP + Hexadecanoyl-phosphate (n-C16:1)  (cytosol)

122. Acylphosphatase (C16:1) (APH161)
   H2O + Hexadecanoyl-phosphate (n-C16:1) => 2 H+ + Hexadecenoate (n-C16:1) + Phosphate  (cytosol)

123. 2-acyl-glycerophospho-ethanolamine acyltransferase (n-C16:1) (2AGPEAT161)
   2-Acyl-sn-glycero-3-phosphoethanolamine (n-C16:1) + ATP C10H12N5O13P3 + Hexadecenoate (n-C16:1) => AMP C10H12N5O7P + Phosphatidylethanolamine (dihexadec-9enoyl, n-C16:1) + Diphosphate  (cytosol)

124. 2-acyl-glycerophospho-glycerol acyltransferase (n-C16:1) (2AGPGAT161)
   2-Acyl-sn-glycero-3-phosphoglycerol (n-C16:1) + ATP C10H12N5O13P3 + Hexadecenoate (n-C16:1) => AMP C10H12N5O7P + Phosphatidylglycerol (dihexadec-9-enoyl, n-C16:1) + Diphosphate  (cytosol)

125. Acyl-(acyl carrier protein):phosphate acyltransferase (C18:0) (ACPPAT180)
   H+ + Octadecanoyl-ACP (n-C18:0ACP) + Phosphate => ACP + Octadecanoyl-phosphate (n-C18:0)  (cytosol)

126. Acylphosphatase (C18:0) (APH180)
   H2O + Octadecanoyl-phosphate (n-C18:0) => 2 H+ + Octadecanoate (n-C18:0) + Phosphate  (cytosol)

127. 2-acyl-glycerophospho-ethanolamine acyltransferase (n-C18:0) (2AGPEAT180), EC 2.3.1.40
   2-Acyl-sn-glycero-3-phosphoethanolamine (n-C18:0) + ATP C10H12N5O13P3 + Octadecanoate (n-C18:0) => AMP C10H12N5O7P + Phosphatidylethanolamine (dioctadecanoyl, n-C18:0) + Diphosphate  (cytosol)

128. 2-acyl-glycerophospho-glycerol acyltransferase (n-C18:0) (2AGPGAT180)
   2-Acyl-sn-glycero-3-phosphoglycerol (n-C18:0) + ATP C10H12N5O13P3 + Octadecanoate (n-C18:0) => AMP C10H12N5O7P + Phosphatidylglycerol (dioctadecanoyl, n-C18:0) + Diphosphate  (cytosol)

129. Acyl-(acyl carrier protein):phosphate acyltransferase (C18:1) (ACPPAT181)
   H+ + Cis-octadec-11-enoyl-[acyl-carrier protein] (n-C18:1) + Phosphate => ACP + Octadecanoyl-phosphate (n-C18:1)  (cytosol)

130. Acylphosphatase (C18:1) (APH181)
   H2O + Octadecanoyl-phosphate (n-C18:1) => 2 H+ + Octadecenoate (n-C18:1) + Phosphate  (cytosol)

131. 2-acyl-glycerophospho-ethanolamine acyltransferase (n-C18:1) (2AGPEAT181)
   2-Acyl-sn-glycero-3-phosphoethanolamine (n-C18:1) + ATP C10H12N5O13P3 + Octadecenoate (n-C18:1) => AMP C10H12N5O7P + Phosphatidylethanolamine (dioctadec-11-enoyl, n-C18:1) + Diphosphate  (cytosol)

132. 2-acyl-glycerophospho-glycerol acyltransferase (n-C18:1) (2AGPGAT181)
   2-Acyl-sn-glycero-3-phosphoglycerol (n-C18:1) + ATP C10H12N5O13P3 + Octadecenoate (n-C18:1) => AMP C10H12N5O7P + Phosphatidylglycerol (dioctadec-11-enoyl, n-C18:1) + Diphosphate  (cytosol)

133. Apolipoprotein N-acyltransferase (phosphatidylethanolamine, periplasm) (ALPATE160pp)
   Applipoprotein + Phosphatidylethanolamine (dihexadecanoyl, n-C16:0) => 2-Acyl-sn-glycero-3-phosphoethanolamine (n-C16:0) + Lipoprotein  (periplasm)

134. Aldose reductase (acetol) (ALR4x)
   Acetol cytosol + H+ + NADH => (R)-Propane-1,2-diol + NAD+  (cytosol)

135. Glycerophosphodiester phosphodiesterase (Glycerophosphocholine) (GPDDA1), EC 3.1.4.2, 3.1.4.46
   Sn-Glycero-3-phosphocholine + H2O => Choline C5H14NO + Glycerol 3-phosphate + H+  (cytosol)

136. Glycerophosphodiester phosphodiesterase (Glycerophosphocholine) (GPDDA1pp), EC 3.1.4.2, 3.1.4.46
   Sn-Glycero-3-phosphocholine + H2O => Choline C5H14NO + Glycerol 3-phosphate + H+  (periplasm)

137. Glycerophosphodiester phosphodiesterase (Glycerophosphoserine) (GPDDA3), EC 3.1.4.46
   Glycerophosphoserine + H2O => Glycerol 3-phosphate + H+ + ser-L  (cytosol)

138. Glycerophosphodiester phosphodiesterase (Glycerophosphoserine) (GPDDA3pp), EC 3.1.4.46
   Glycerophosphoserine + H2O => Glycerol 3-phosphate + H+ + ser-L  (periplasm)

139. Glycerophosphodiester phosphodiesterase (Glycerophosphoinositol) (GPDDA5), EC 3.1.4.44
   Sn-Glycero-3-phospho-1-inositol + H2O => Glycerol 3-phosphate + H+ + Myo-Inositol  (cytosol)

140. Glycerophosphodiester phosphodiesterase (Glycerophosphoinositol) (GPDDA5pp), EC 3.1.4.44
   Sn-Glycero-3-phospho-1-inositol + H2O => Glycerol 3-phosphate + H+ + Myo-Inositol  (periplasm)

141. Lysophospholipase L2 (2-acylglycerophosphotidate, n-C12:0) (LPLIPAL2A120), EC 3.1.1.5
   2-dodecanoyl-sn-glycerol 3-phosphate + H2O => Dodecanoate (n-C12:0) + Glycerol 3-phosphate + 2 H+  (cytosol)

142. Lysophospholipase L2 (2-acylglycerophosphotidate, n-C14:0) (LPLIPAL2A140), EC 3.1.1.5
   2-tetradecanoyl-sn-glycerol 3-phosphate + H2O => Glycerol 3-phosphate + 2 H+ + Tetradecanoate (n-C14:0)  (cytosol)